Path2Models BMID000000140284: Methane metabolism
Organism: Brevundimonas subvibrioides (strain ATCC 15264 / DSM 4735 / LMG 14903 / NBRC 16000 / CB 81)
26 reactions and 37 genes.
The model assigns no subsystems; reactions are grouped by the KEGG pathway of their KEGG reaction, so a group may be only a fragment of its pathway. Arrows are two-way because the pipeline did not curate directions.

1. D-fructose-1,6-bisphosphate D-glyceraldehyde-3-phosphate-lyase (glycerone-phosphate-forming) (MNXR2184_i), EC 4.1.2.13
   D-fructofuranose 1,6-bisphosphate(4-) ⇌ D-glyceraldehyde 3-phosphate + glycerone phosphate  (intracellular)
   Genes: Bresu_1281 or MetaCyc_GHJJ_1293_MONOMER

2. D-Fructose-1,6-bisphosphate 1-phosphohydrolase (MNXR39683_i), EC 3.1.3.11
   H2O + D-fructofuranose 1,6-bisphosphate(4-) ⇌ beta-D-fructofuranose 6-phosphate(2-) + phosphate  (intracellular)
   Genes: Bresu_1911 or MetaCyc_GHJJ_1937_MONOMER

3. ATP:D-fructose-6-phosphate 1-phosphotransferase (MNXR39694_i), EC 2.7.1.11
   H(+) + D-fructofuranose 1,6-bisphosphate(4-) + ADP ⇌ ATP + beta-D-fructofuranose 6-phosphate(2-)  (intracellular)
   Genes: Bresu_1911

4. (S)-malate:NAD+ oxidoreductase (MNXR3464_i), EC 1.1.1.299, 1.1.1.37, 1.1.1.38
   H(+) + NADH(2-) + oxaloacetate ⇌ NAD(+) + (S)-malate  (intracellular)
   Genes: Bresu_0442

5. 3-Phospho-D-glycerate:NAD+ 2-oxidoreductase (MNXR4184_i), EC 1.1.1.95
   H(+) + NADH(2-) + 3-phospho-hydroxypyruvate ⇌ 3-phospho-D-glycerate + NAD(+)  (intracellular)
   Genes: Bresu_1707 or MetaCyc_GHJJ_1726_MONOMER

6. 2-Phospho-D-glycerate 2,3-phosphomutase (MNXR4195_i), EC 5.4.2.1, 5.4.2.4
   3-phospho-D-glycerate ⇌ 2-phospho-D-glycerate  (intracellular)
   Genes: Bresu_0271 or MetaCyc_GHJJ_2844_MONOMER or MetaCyc_GHJJ_273_MONOMER

7. 2-phospho-D-glycerate hydro-lyase (phosphoenolpyruvate-forming) (MNXR1898_i), EC 4.2.1.11
   H2O + phosphoenolpyruvate ⇌ 2-phospho-D-glycerate  (intracellular)
   Genes: Bresu_2530 or MetaCyc_GHJJ_2570_MONOMER

8. D-Glycerate:NAD+ 2-oxidoreductase (MNXR2769_i), EC 1.1.1.26, 1.1.1.29, 1.1.1.79, 1.1.1.81
   H(+) + NADH(2-) + 3-hydroxypyruvate ⇌ D-glycerate + NAD(+)  (intracellular)
   Genes: Bresu_0577

9. S-(hydroxymethyl)glutathione dehydrogenase (MNXR2062_i), EC 1.-.-.-, 1.1.1.284
   H(+) + NADH(2-) + S-formylglutathionate(1-) ⇌ S-(hydroxymethyl)glutathione(1-) + NAD(+)  (intracellular)
   Genes: Bresu_3128

10. S-(hydroxymethyl)glutathione synthase (MNXR2064_i), EC 4.4.1.22
   formaldehyde + glutathione ⇌ S-(hydroxymethyl)glutathione(1-)  (intracellular)

11. methanol:NAD+ oxidoreductase (MNXR640_i), EC 1.1.1.244
   H(+) + NADH(2-) + formaldehyde ⇌ methanol + NAD(+)  (intracellular)
   Genes: Bresu_2134 or Bresu_2770

12. Methanol:oxygen oxidereductase (MNXR10335_i), EC 1.1.3.13
   hydrogen peroxide + formaldehyde ⇌ methanol + dioxygen  (intracellular)
   Genes: Bresu_2134 or Bresu_2770

13. methanol:ferricytochrome-c oxidoreductase (MNXR14745_i), EC 1.1.2.7
   2 H(+) + 2 ferrocytochrome c + formaldehyde ⇌ methanol + 2 ferricytochrome c  (intracellular)
   Genes: Bresu_2134 or Bresu_2770

14. 3-Phosphoserine:2-oxoglutarate aminotransferase (MNXR32268_i), EC 2.6.1.52
   2-oxoglutarate + O-phospho-L-serine ⇌ 3-phospho-hydroxypyruvate + L-glutamate  (intracellular)
   Genes: Bresu_1274 or MetaCyc_GHJJ_1286_MONOMER

15. phosphate:oxaloacetate carboxy-lyase (adding phosphate;phosphoenolpyruvate-forming) (MNXR4381_i), EC 4.1.1.31
   H(+) + oxaloacetate + phosphate ⇌ CO(2) + H2O + phosphoenolpyruvate  (intracellular)
   Genes: Bresu_0589 or Bresu_1476

16. pyruvate:ferredoxin 2-oxidoreductase (CoA-acetylating) (MNXR56605_i), EC 1.2.7.-, 1.2.7.1
   H(+) + CO(2) + reduced ferredoxin + acetyl-CoA(4-) ⇌ CoA + oxidized ferredoxin + pyruvate  (intracellular)
   Genes: Bresu_0552 or Bresu_1983 or Bresu_1984 or Bresu_1985 or Bresu_1988 or Bresu_3327

17. ATP:pyruvate,water phosphotransferase (MNXR4414_i), EC 2.7.9.2
   H2O + pyruvate + ATP ⇌ 2 H(+) + AMP + phosphoenolpyruvate + phosphate  (intracellular)
   Genes: Bresu_3036

18. S-Formylglutathione hydrolase (MNXR4826_i), EC 3.1.2.12
   H2O + S-formylglutathionate(1-) ⇌ H(+) + formate + glutathione  (intracellular)
   Genes: Bresu_3126 or MetaCyc_GHJJ_3183_MONOMER

19. Hydrogen:Coenzyme F420 oxidoreductase (MNXR55332_i), EC 1.12.98.1
   H(+) + reduced coenzyme F420 ⇌ H(+) + coenzyme gamma-F420-2(4-) + H2  (intracellular)
   Genes: Bresu_1932 or MetaCyc_GHJJ_1961_MONOMER

20. acetyl-CoA:phosphate acetyltransferase (MNXR4502_i), EC 2.3.1.8
   CoA + acetyl phosphate(2-) ⇌ acetyl-CoA(4-) + phosphate  (intracellular)
   Genes: MetaCyc_GHJJ_514_MONOMER

21. Acetate:CoA ligase (AMP-forming) (MNXR453_i), EC 6.2.1.1
   diphosphate(3-) + AMP + acetyl-CoA(4-) ⇌ CoA + acetate + ATP  (intracellular)
   Genes: Bresu_2881 or MetaCyc_GHJJ_2931_MONOMER

22. ATP:acetate phosphotransferase (MNXR390_i), EC 2.7.2.1, 2.7.2.15
   acetyl phosphate(2-) + ADP ⇌ acetate + ATP  (intracellular)

23. O-phospho-L-serine phosphohydrolase (MNXR4486_i), EC 3.1.3.2, 3.1.3.26, 3.1.3.3, 3.1.3.8
   H2O + O-phospho-L-serine ⇌ L-serine + phosphate  (intracellular)

24. 5,10-Methylenetetrahydrofolate:glycine hydroxymethyltransferase (MNXR2619_i), EC 2.1.2.1
   (6R)-5,10-methylenetetrahydrofolate + H2O + glycine ⇌ L-serine + (6S)-5,6,7,8-tetrahydrofolate  (intracellular)
   Genes: Bresu_1883 or Bresu_2718 or MetaCyc_GHJJ_1908_MONOMER

25. 5,10-methylenetetrahydromethanopterin:glycine hydroxymethyltransferase (MNXR18595_i), EC 2.1.2.-, 2.1.2.1
   H2O + glycine + 5,10-methylenetetrahydromethanopterin(3-) ⇌ L-serine + 5,6,7,8-tetrahydromethanopterin(3-)  (intracellular)
   Genes: Bresu_1883

26. L-Serine:glyoxylate aminotransferase (MNXR5465_i), EC 2.6.1.45
   L-serine + glyoxylate ⇌ glycine + 3-hydroxypyruvate  (intracellular)
   Genes: Bresu_1883

Genes: Bresu_1281, MetaCyc_GHJJ_1293_MONOMER, Bresu_2530, MetaCyc_GHJJ_2570_MONOMER, Bresu_0271, MetaCyc_GHJJ_2844_MONOMER, MetaCyc_GHJJ_273_MONOMER, Bresu_1911, MetaCyc_GHJJ_1937_MONOMER, Bresu_2881, MetaCyc_GHJJ_2931_MONOMER, Bresu_0442, Bresu_1707, MetaCyc_GHJJ_1726_MONOMER, Bresu_1274, MetaCyc_GHJJ_1286_MONOMER, Bresu_1883, Bresu_2718, MetaCyc_GHJJ_1908_MONOMER, Bresu_0589, Bresu_1476, Bresu_0577, Bresu_3126, MetaCyc_GHJJ_3183_MONOMER, Bresu_3128, Bresu_1932, MetaCyc_GHJJ_1961_MONOMER, Bresu_2134, Bresu_2770, Bresu_0552, Bresu_1983, Bresu_1984, Bresu_1985, Bresu_1988, Bresu_3327, Bresu_3036, MetaCyc_GHJJ_514_MONOMER